mbry_add_from_modelseed_5 (xinlia/BuildGEM): Glycine, serine and threonine metabolism
Organism: Methylocystis bryophila
24 reactions.
The model file names no subsystems; reactions are grouped by the subsystem or pathway that their identifiers have in BiGG, VMH, KEGG or MetaCyc, so a group may be only a fragment of its pathway.

- NAD + 3-Phosphoglycerate <=> 3-Phosphonooxypyruvate + NADH + H+ in the cytosol. 3-Phospho-D-glycerate:NAD+ 2-oxidoreductase (EC 1.1.1.95), no gene assigned.
- phosphoserine + 2-Oxoglutarate <=> L-Glutamate + 3-Phosphonooxypyruvate in the cytosol. 3-Phosphoserine:2-oxoglutarate aminotransferase (EC 2.6.1.52), no gene assigned.
- L-Aspartate4-semialdehyde + L-Glutamate => L-2,4-Diaminobutyrate + 2-Oxoglutarate in the cytosol. L-2,4-diaminobutyrate:2-oxoglutarate 4-aminotransferase (EC 2.6.1.-, 2.6.1.76), no gene assigned.
- 2-Oxoglutarate + Glycine <=> L-Glutamate + Glyoxalate in the cytosol. Glycine:2-oxoglutarate aminotransferase (EC 2.6.1.4, 2.6.1.44), no gene assigned.
- L-Serine + Glyoxalate <=> Hydroxypyruvate + Glycine in the cytosol. L-Serine:glyoxylate aminotransferase (EC 2.6.1.45), no gene assigned.
- Glycine + L-Arginine => Glycocyamine + Ornithine in the cytosol. L-Arginine:glycine amidinotransferase (EC 2.1.4.1), no gene assigned.
- H2O + Glycine + 5-10-Methylenetetrahydrofolate <=> L-Serine + Tetrahydrofolate in the cytosol. 5,10-Methylenetetrahydrofolate:glycine hydroxymethyltransferase (EC 2.1.2.1), no gene assigned.
- Pyruvate + L-Serine <=> L-Alanine + Hydroxypyruvate in the cytosol. L-Serine:pyruvate aminotransferase (EC 2.6.1.51), no gene assigned.
- NAD + Glycerate <=> NADH + H+ + Hydroxypyruvate in the cytosol. D-Glycerate:NAD+ 2-oxidoreductase (EC 1.1.1.26, 1.1.1.29, 1.1.1.81), no gene assigned.
- CDP-diacylglycerol + L-Serine => ps_BS + CMP + H+ in the cytosol. CDP-diacylglycerol:L-serine 3-phosphatidyltransferase (EC 2.7.8.8), no gene assigned.
- Indoleglycerol phosphate + L-Serine => L-Tryptophan + H2O + Glyceraldehyde3-phosphate in the cytosol. L-serine hydro-lyase [adding 1-C-(indol-3-yl)glycerol 3-phosphate; L-tryptophan and glyceraldehyde-3-phosphate-forming] (EC 4.2.1.20), no gene assigned.
- Tetrahydrofolate + S-Aminomethyldihydrolipoylprotein => Dihydrolipolprotein + NH3 + 5-10-Methylenetetrahydrofolate in the cytosol. S-aminomethyldihydrolipoylprotein:(6S)-tetrahydrofolate aminomethyltransferase (ammonia-forming) (EC 2.1.2.10), no gene assigned.
- NAD + Dihydrolipolprotein => NADH + H+ + Lipoylprotein in the cytosol. dihydrolipoylprotein:NAD+ oxidoreductase (EC 1.8.1.4), no gene assigned.
- Lipoylprotein + Glycine + H+ => S-Aminomethyldihydrolipoylprotein + CO2 in the cytosol. glycine:lipoylprotein oxidoreductase (decarboxylating and acceptor-aminomethylating) (EC 1.4.4.2), no gene assigned.
- Acetyl-CoA + Glycine <=> L-2-Amino-acetoacetate + CoA in the cytosol. Acetyl-CoA:glycine C-acetyltransferase (EC 2.3.1.29), no gene assigned.
- Glycine + H+ + Succinyl-CoA => 5-Aminolevulinate + CoA + CO2 in the cytosol. Succinyl-CoA:glycine C-succinyl-transferase(decarboxylating) (EC 2.3.1.37), no gene assigned.
- ATP + L-Aspartate => 4-Phospho-L-aspartate + ADP in the cytosol. ATP:L-aspartate 4-phosphotransferase (EC 2.7.2.4), no gene assigned.
- H2O + phosphoserine => Phosphate + L-Serine in the cytosol. O-phospho-L-serine phosphohydrolase (EC 3.1.3.3), no gene assigned.
- L-Homoserine + ATP => ADP + H+ + O-Phospho-L-homoserine in the cytosol. ATP:L-homoserine O-phosphotransferase (EC 2.7.1.39), no gene assigned.
- O-Phospho-L-homoserine + H2O => L-Threonine + Phosphate in the cytosol. O-phospho-L-homoserine phosphate-lyase (adding water;L-threonine-forming) (EC 4.2.3.1, 4.2.99.2), no gene assigned.
- NAD + L-Homoserine <=> NADH + H+ + L-Aspartate4-semialdehyde in the cytosol. L-Homoserine:NAD+ oxidoreductase (EC 1.1.1.3), no gene assigned.
- NADP + Phosphate + L-Aspartate4-semialdehyde => NADPH + H+ + 4-Phospho-L-aspartate in the cytosol. L-Aspartate-4-semialdehyde:NADP+ oxidoreductase (phosphorylating) (EC 1.2.1.11), no gene assigned.
- NADP + L-Homoserine <=> NADPH + H+ + L-Aspartate4-semialdehyde in the cytosol. L-Homoserine:NADP+ oxidoreductase (EC 1.1.1.3), no gene assigned.
- Aminoacetone + H2O + O2 => 2-Oxopropanal + NH3 + H2O2 in the cytosol. Aminoacetone:oxygen oxidoreductase(deaminating)(flavin-containing) (EC 1.4.3.21, 1.4.3.4), no gene assigned.